Path2Models BMID000000141416: Glycerolipid metabolism
Organism: Enterococcus faecalis (strain ATCC 700802 / V583)
13 reactions and 24 genes.
The model assigns no subsystems; reactions are grouped by the KEGG pathway of their KEGG reaction, so a group may be only a fragment of its pathway. Arrows are two-way because the pipeline did not curate directions.

1. ATP:(R)-glycerate 3-phosphotransferase (MNXR2756_i), EC 2.7.1.31
   H(+) + 3-phospho-D-glycerate + ADP <-> D-glycerate + ATP  (intracellular)
   Genes: EF2646 or MetaCyc_GHI1_2588_MONOMER

2. UDPglucose:1,2-diacylglycerol 3-D-glucosyltransferase (MNXR57071_i), EC 2.4.1.157
   H(+) + UDP + 3-D-Glucosyl-1,2-diacylglycerol <-> UDP-D-glucose(2-) + 1,2-diacyl-sn-glycerol  (intracellular)
   Genes: EF2890

3. ATP:1,2-diacylglycerol 3-phosphotransferase (MNXR1417_i), EC 2.7.1.107
   H(+) + a 1,2-diacylglycerol-3-phosphate + ADP <-> ATP + 1,2-diacyl-sn-glycerol  (intracellular)
   Genes: EF2411 or MetaCyc_GHI1_80_MONOMER or MetaCyc_GHI1_2362_MONOMER or MetaCyc_GHI1_2586_MONOMER or MetaCyc_GHI1_2602_MONOMER

4. 1,2-diacyl-sn-glycerol 3-phosphate phosphohydrolase (MNXR4097_i), EC 3.1.3.4, 3.1.3.81
   1,2-diacyl-sn-glycerol + phosphate <-> a 1,2-diacylglycerol-3-phosphate + H2O  (intracellular)
   Genes: EF2411

5. acyl-CoA:1-acyl-sn-glycerol-3-phosphate 2-O-acyltransferase (MNXR7806_i), EC 2.3.1.51
   a 1,2-diacylglycerol-3-phosphate + CoA <-> 1-acyl-sn-glycerol 3-phosphate + acyl-CoA  (intracellular)
   Genes: EF2691 or MetaCyc_GHI1_2631_MONOMER

6. acyl-CoA:sn-glycerol-3-phosphate 1-O-acyltransferase (MNXR6027_i), EC 2.3.1.15
   CoA + 1-acyl-sn-glycerol 3-phosphate <-> acyl-CoA + sn-glycerol 3-phosphate(2-)  (intracellular)
   Genes: EF1643 or EF3112 or MetaCyc_GHI1_3038_MONOMER

7. ATP:glycerol 3-phosphotransferase (MNXR2771_i), EC 2.7.1.30
   H(+) + sn-glycerol 3-phosphate(2-) + ADP <-> ATP + alditol  (intracellular)
   Genes: EF1929 or MetaCyc_GHI1_1894_MONOMER

8. glycerol:NAD+ 2-oxidoreductase (MNXR2755_i), EC 1.1.1.1, 1.1.1.14, 1.1.1.287, 1.1.1.6, 1.1.99.22
   H(+) + NADH(2-) + glycerone <-> NAD(+) + alditol  (intracellular)
   Genes: EF1358 or MetaCyc_GHI1_872_MONOMER or MetaCyc_GHI1_1345_MONOMER

9. glycerol:NADP+ 2-oxidoreductase (glycerone-forming) (MNXR6857_i), EC 1.1.1.-, 1.1.1.156
   H(+) + glycerone + NADPH <-> NADP(+) + alditol  (intracellular)
   Genes: EF1358

10. sn-glycerol-3-phosphate phosphohydrolase (MNXR2452_i), EC 3.1.3.21
   H2O + sn-glycerol 3-phosphate(2-) <-> alditol + phosphate  (intracellular)
   Genes: EF1929

11. 1-acylglycerol acylhydrolase (MNXR26352_i), EC 3.1.1.23, 3.1.1.79
   H2O + a monoacylglycerol <-> H(+) + fatty acid anion + alditol  (intracellular)
   Genes: MetaCyc_GHI1_2561_MONOMER

12. triacylglycerol acylhydrolase (MNXR32817_i), EC 3.1.1.3, 3.1.1.34, 3.1.1.79
   H2O + a triacylglycerol <-> H(+) + 1,2-diacyl-sn-glycerol + fatty acid anion  (intracellular)
   Genes: MetaCyc_GHI1_769_MONOMER

13. ATP:glycerone phosphotransferase (MNXR1537_i), EC 2.7.1.29
   H(+) + ADP + glycerone phosphate <-> ATP + glycerone  (intracellular)
   Genes: EF1360 or EF1361 or MetaCyc_GHI1_1347_MONOMER or MetaCyc_GHI1_1348_MONOMER

Genes: EF2646, MetaCyc_GHI1_2588_MONOMER, EF2890, EF2691, MetaCyc_GHI1_2631_MONOMER, EF1643, EF3112, MetaCyc_GHI1_3038_MONOMER, EF1360, EF1361, MetaCyc_GHI1_1347_MONOMER, MetaCyc_GHI1_1348_MONOMER, EF1929, MetaCyc_GHI1_1894_MONOMER, EF1358, MetaCyc_GHI1_872_MONOMER, MetaCyc_GHI1_1345_MONOMER, EF2411, MetaCyc_GHI1_80_MONOMER, MetaCyc_GHI1_2362_MONOMER, MetaCyc_GHI1_2586_MONOMER, MetaCyc_GHI1_2602_MONOMER, MetaCyc_GHI1_769_MONOMER, MetaCyc_GHI1_2561_MONOMER